Bacteroides_massiliensis_B846dnLKV334 (opencobra/cobratoolbox): Fructose and mannose metabolism
Organism: Phocaeicola massiliensis
12 reactions and 13 genes.

- D-Fructose 1-phosphate <=> Dihydroxyacetone phosphate + D-Glyceraldehyde in the cytosol. D-Fructose 1-Phosphate D-Glyceraldehyde-3-Phosphate-Lyase (EC 4.1.2.13), encoded by g.29559.CDS.3380.
- L-Rhamnulose 1-phosphate <=> Dihydroxyacetone phosphate + (S)-lactaldehyde in the cytosol. Rhamnulose-1-phosphate aldolase (EC 4.1.2.19), encoded by g.29559.CDS.2673.
- L-fucose <=> L-fuculose in the cytosol. L-fucose isomerase (EC 5.3.1.3), encoded by g.29559.CDS.2825.
- GDP-4-dehydro-6-deoxy-alpha-D-mannose(2-) + H+ + NADPH => GDP-L-fucose(2-) + NADP+ in the cytosol. GDP-L-Fucose Synthase (EC 1.1.1.271), encoded by g.29559.CDS.38.
- ATP + D-Mannose => ADP + H+ + D-Mannose 6-phosphate in the cytosol. Hexokinase (D-Mannose:ATP) (EC 2.7.1.1, 2.7.1.7), no gene assigned.
- D-Mannose 6-phosphate <=> D-Fructose 6-phosphate in the cytosol. Mannose-6-Phosphate Isomerase (EC 5.3.1.8), encoded by g.29559.CDS.3205.
- D-Mannose 1-phosphate <=> D-Mannose 6-phosphate in the cytosol. Phosphomannomutase (EC 5.4.2.8), encoded by g.29559.CDS.2786.
- GDP + H+ + D-Mannose 1-phosphate => GDP-alpha-D-mannose(2-) + phosphate in the cytosol. Mannose-1-Phosphate Guanylyltransferase (GDP) (EC 2.7.7.22), encoded by (g.29559.CDS.1310 or g.29559.CDS.458) or (g.29559.CDS.458 or g.29559.CDS.1310).
- ATP + L-Rhamnulose => ADP + H+ + L-Rhamnulose 1-phosphate in the cytosol. rhamnulokinase (EC 2.7.1.5), encoded by g.29559.CDS.2796.
- NAD+ + D-glucitol => D-Fructose + H+ + NADH in the cytosol. D-Sorbitol Dehydrogenase (D-Fructose Producing) (EC 1.1.1.14, 1.1.1.15), encoded by g.29559.CDS.1607.
- ATP + D-Fructose => ADP + D-Fructose 6-phosphate + H+ in the cytosol. Hexokinase (D-Fructose:ATP) (EC 2.7.1.1, 2.7.1.4), encoded by g.29559.CDS.3878 or g.29559.CDS.1545.
- D-glucose <=> D-Fructose in the cytosol. xylose isomerase (EC 5.3.1.5), encoded by g.29559.CDS.861.

Genes: g.29559.CDS.3380, g.29559.CDS.2825, g.29559.CDS.38, g.29559.CDS.3878, g.29559.CDS.1545, g.29559.CDS.1310, g.29559.CDS.458, g.29559.CDS.3205, g.29559.CDS.2786, g.29559.CDS.2796, g.29559.CDS.2673, g.29559.CDS.1607, g.29559.CDS.861